One subsystem of KBase model GCF_000284295.1, a genome-scale metabolic model of Actinoplanes missouriensis 431: 9 reactions and 9 genes.
The model file names no subsystems; reactions are grouped by the subsystem or pathway that their identifiers have in BiGG, VMH, KEGG or MetaCyc, so a group may be only a fragment of its pathway.

- D-Ribulose5-phosphate → Formate + H+ + 3-4-dihydroxy-2-butanone4-phosphate in the cytosol. D-ribulose 5-phosphate formate-lyase (L-3,4-dihydroxybutan-2-one 4-phosphate-forming) (EC 4.1.99.12), encoded by AMIS_RS06730 and AMIS_RS20000 and AMIS_RS25040 and AMIS_RS29725. KEGG R07281.
- 4--1-D-Ribitylamino-5-aminouracil + 3-4-dihydroxy-2-butanone4-phosphate ⇌ 2 H2O + Phosphate + H+ + 6-7-Dimethyl-8--1-D-ribityllumazine in the cytosol. 5-amino-6-(D-ribitylamino)uracil butanedionetransferase (EC 2.5.1.78), encoded by AMIS_RS30495. KEGG R04457.
- H+ + 2 6-7-Dimethyl-8--1-D-ribityllumazine → Riboflavin + 4--1-D-Ribitylamino-5-aminouracil in the cytosol. 6,7-Dimethyl-8-(1-D-ribityl)lumazine:6,7-dimethyl-8-(1-D-ribityl)lumazine 2,3-butanediyltransferase (EC 2.5.1.9), encoded by AMIS_RS30505. KEGG R00066.
- ATP + Riboflavin ⇌ ADP + FMN + H+ in the cytosol. ATP:riboflavin 5'-phosphotransferase (EC 2.7.1.26), encoded by AMIS_RS34295. KEGG R00549.
- ATP + FMN → PPi + FAD in the cytosol. ATP:FMN adenylyltransferase (EC 2.7.7.2), encoded by AMIS_RS34295. KEGG R00161.
- 3 H2O + GTP → PPi + Formate + 3 H+ + 2,5-Diamino-6-(5'-phosphoribosylamino)-4-pyrimidineone in the cytosol. GTP 7,8-8,9-dihydrolase (diphosphate-forming) (EC 3.5.4.25), encoded by AMIS_RS06730 and AMIS_RS20000 and AMIS_RS25040 and AMIS_RS29725. KEGG R00425.
- H2O + H+ + 2,5-Diamino-6-(5'-phosphoribosylamino)-4-pyrimidineone → NH3 + 5-Amino-6--5-phosphoribosylaminouracil in the cytosol. 2,5-Diamino-6-hydroxy-4-(5-phosphoribosylamino)-pyrimidine 2-aminohydrolase (EC 3.5.4.26), encoded by AMIS_RS30510 or AMIS_RS02665. KEGG R03459.
- NADP + 5-Amino-6--5-phosphoribitylaminouracil ⇌ NADPH + H+ + 5-Amino-6--5-phosphoribosylaminouracil in the cytosol. 5-amino-6-(5-phosphoribitylamino)uracil:NADP+ 1'-oxidoreductase (EC 1.1.1.193), encoded by AMIS_RS30510. KEGG R03458.
- H2O + 5-Amino-6--5-phosphoribitylaminouracil → Phosphate + 4--1-D-Ribitylamino-5-aminouracil in the cytosol. pyrimidine phosphatase (EC 3.1.3.-, 3.1.3.104), no gene assigned. KEGG R07280.

Subsystem: Riboflavin metabolism